tRNA charging in an organism or community that the file does not name
Subsystem of EcuniculiEC2 (maureencarey/paradigm), a genome-scale metabolic model of an organism or community that the file does not name. It holds 20 reactions and 22 genes.
The model file names no subsystems; reactions are grouped by the subsystem or pathway that their identifiers have in BiGG, VMH, KEGG or MetaCyc, so a group may be only a fragment of its pathway.

1. Alanyl-tRNA synthetase, EC 6.1.1.7
   L-Alanine + ATP + TRNA(Ala) → L-Alanyl-tRNA(Ala) + AMP + Diphosphate  (cytosol)
   Genes: AEWQ_021450-t26_1-p1
   MetaNetX MNXR95701

2. Arginyl-tRNA synthetase, EC 6.1.1.19
   L-Arginine + ATP + TRNA(Arg) → AMP + L-Arginyl-tRNA(Arg) + Diphosphate  (cytosol)
   Genes: AEWQ_080520-t26_1-p1
   KEGG R03646; MetaNetX MNXR95950

3. Aspartyl-tRNA synthetase, EC 6.1.1.23, 6.1.1.12
   L-Aspartate + ATP + TRNA(Asp) → AMP + L-Aspartyl-tRNA(Asp) + Diphosphate  (cytosol)
   Genes: AEWQ_060710-t26_1-p1
   KEGG R05577; MetaNetX MNXR96101

4. Lysyl-tRNA synthetase, EC 6.1.1.6
   ATP + L-Lysine + TRNA(Lys) → AMP + L-Lysine-tRNA (Lys) + Diphosphate  (cytosol)
   Genes: AEWQ_040510-t26_1-p1 or AEWQ_060710-t26_1-p1
   KEGG R03658; MetaNetX MNXR101264

5. Valyl-tRNA synthetase, EC 6.1.1.9
   ATP + TRNA(Val) + L-Valine → AMP + Diphosphate + L-Valyl-tRNA(Val)  (cytosol)
   Genes: AEWQ_041090-t26_1-p1
   KEGG R03665; MetaNetX MNXR105186

6. Phenylalanyl-tRNA synthetase, EC 6.1.1.20
   ATP + L-Phenylalanine + TRNA(Phe) → AMP + L-Phenylalanyl-tRNA(Phe) + Diphosphate  (cytosol)
   Genes: (AEWQ_040830-t26_1-p1 and AEWQ_071650-t26_1-p1) or AEWQ_040830-t26_1-p1 or AEWQ_071650-t26_1-p1
   KEGG R03660; MetaNetX MNXR102634

7. Cysteinyl-tRNA synthetase, EC 6.1.1.15, 6.1.1.16
   ATP + L-Cysteine + TRNA(Cys) → AMP + L-Cysteinyl-tRNA(Cys) + Diphosphate  (cytosol)
   Genes: AEWQ_080450-t26_1-p1
   KEGG R03650; MetaNetX MNXR97018

8. Leucyl-tRNA synthetase, EC 6.1.1.4
   ATP + L-Leucine + TRNA(Leu) → AMP + L-Leucyl-tRNA(Leu) + Diphosphate  (cytosol)
   Genes: AEWQ_060210-t26_1-p1
   KEGG R03657; MetaNetX MNXR101053

9. Methionyl-tRNA synthetase, EC 6.1.1.10
   ATP + L-Methionine + TRNA(Met) → AMP + L-Methionyl-tRNA (Met) + Diphosphate  (cytosol)
   Genes: AEWQ_041500-t26_1-p1 or AEWQ_110880-t26_1-p1
   KEGG R03659; MetaNetX MNXR101488

10. Threonyl-tRNA synthetase, EC 6.1.1.3
   ATP + L-Threonine + TRNA(Thr) → AMP + Diphosphate + L-Threonyl-tRNA(Thr)  (cytosol)
   Genes: AEWQ_021310-t26_1-p1 or AEWQ_071560-t26_1-p1
   KEGG R03663; MetaNetX MNXR104848

11. Tryptophanyl-tRNA synthetase, EC 6.1.1.2
   ATP + TRNA(Trp) + L-Tryptophan → AMP + Diphosphate + L-Tryptophanyl-tRNA(Trp)  (cytosol)
   Genes: AEWQ_110510-t26_1-p1
   KEGG R03664; MetaNetX MNXR104948

12. Asparaginyl-tRNA synthetase, EC 6.1.1.22
   L-Asparagine + ATP + TRNA Asn C10H17O10PR2 → AMP + L-Asparaginyl-tRNA(Asn) + Diphosphate  (cytosol)
   Genes: AEWQ_091700-t26_1-p1
   KEGG R03648; MetaNetX MNXR96064

13. Glutaminyl-tRNA synthetase, EC 6.1.1.18
   ATP + L-Glutamine + TRNA(Gln) → AMP + L-Glutaminyl-tRNA(Gln) + Diphosphate  (cytosol)
   Genes: AEWQ_021160-t26_1-p1 or AEWQ_101390-t26_1-p1
   KEGG R03652; MetaNetX MNXR100257

14. Glycyl-tRNA synthetase, EC 6.1.1.14
   ATP + Glycine + TRNA(Gly) → AMP + Glycyl-tRNA(Gly) + Diphosphate  (cytosol)
   Genes: AEWQ_101740-t26_1-p1
   KEGG R03654; MetaNetX MNXR100365

15. Histidyl-tRNA synthetase, EC 6.1.1.21
   ATP + L-Histidine + TRNA(His) → AMP + L-Histidyl-tRNA(His) + Diphosphate  (cytosol)
   Genes: AEWQ_060560-t26_1-p1
   KEGG R03655; MetaNetX MNXR100643

16. Isoleucyl-tRNA synthetase, EC 6.1.1.5
   ATP + L-Isoleucine + TRNA(Ile) → AMP + L-Isoleucyl-tRNA(Ile) + Diphosphate  (cytosol)
   Genes: AEWQ_111090-t26_1-p1
   KEGG R03656; MetaNetX MNXR100820

17. Prolyl-tRNA synthetase, EC 6.1.1.15
   ATP + L-Proline + TRNA(Pro) → AMP + Diphosphate + L-Prolyl-tRNA(Pro)  (cytosol)
   Genes: AEWQ_021310-t26_1-p1
   KEGG R03661; MetaNetX MNXR103208

18. Seryl-tRNA synthetase, EC 6.1.1.11
   ATP + L-Serine + TRNA(Ser) → AMP + Diphosphate + L-Seryl-tRNA(Ser)  (cytosol)
   Genes: AEWQ_040680-t26_1-p1
   KEGG R03662; MetaNetX MNXR104350

19. Tyrosyl-tRNA synthetase, EC 6.1.1.1
   ATP + TRNA(Tyr) + L-Tyrosine → AMP + Diphosphate + L-Tyrosyl-tRNA(Tyr)  (cytosol)
   Genes: AEWQ_051120-t26_1-p1
   KEGG R02918; MetaNetX MNXR105001

20. Seryl-tRNA synthetase (selenocystein), EC 6.1.1.11
   ATP + L-Serine + TRNA(SeCys) → AMP + Diphosphate + L-Seryl-tRNA(Sec)  (cytosol)
   MetaNetX MNXR104309